Methane metabolism in Sphingomonas sp.
Subsystem of Sphingomonas_sp__MAG_01__testmultiplegenomes_RAST_fbamodel_SEED_model (TheMEMOLab/SalmonMicrobialGenomeAtlas_SMGA), a genome-scale metabolic model of Sphingomonas sp.. It holds 5 reactions and 5 genes.
The model file names no subsystems; reactions are grouped by the subsystem or pathway that their identifiers have in BiGG, VMH, KEGG or MetaCyc, so a group may be only a fragment of its pathway.

1. D-Fructose-1,6-bisphosphate 1-phosphohydrolase (rxn00549_c0), EC 3.1.3.11
   H2O + D-fructose-1,6-bisphosphate → Phosphate + D-fructose-6-phosphate  (cytosol_0)
   Genes: Sphingomonas_sp._MAG_01__testmultiplegenomes.RAST.CDS.1549 or Sphingomonas_sp._MAG_01__testmultiplegenomes.RAST.CDS.170

2. D fructose 1 6 bisphosphate D glyceraldehyde 3 phosphate lyase glycerone phosphate forming (rxn00786_c0), EC 4.1.2.13
   D-fructose-1,6-bisphosphate ⇌ Glycerone-phosphate + Glyceraldehyde3-phosphate  (cytosol_0)
   Genes: Sphingomonas_sp._MAG_01__testmultiplegenomes.RAST.CDS.1287

3. S-(hydroxymethyl)glutathione dehydrogenase (rxn04792_c0), EC 1.-.-.-, 1.1.1.284
   NAD + S-(Hydroxymethyl)glutathione ⇌ NADH + H+ + S-Formylglutathione  (cytosol_0)
   Genes: Sphingomonas_sp._MAG_01__testmultiplegenomes.RAST.CDS.1598

4. S-Formylglutathione hydrolase (rxn00377_c0), EC 3.1.2.12
   H2O + S-Formylglutathione ⇌ GSH + Formate + H+  (cytosol_0)
   Genes: Sphingomonas_sp._MAG_01__testmultiplegenomes.RAST.CDS.1600

5. S-(hydroxymethyl)glutathione synthase (rxn04791_c0), EC 4.4.1.22
   GSH + Formaldehyde ⇌ S-(Hydroxymethyl)glutathione  (cytosol_0)
   Genes: unknown gene

Genes: Sphingomonas_sp._MAG_01__testmultiplegenomes.RAST.CDS.1549, Sphingomonas_sp._MAG_01__testmultiplegenomes.RAST.CDS.170, Sphingomonas_sp._MAG_01__testmultiplegenomes.RAST.CDS.1287, Sphingomonas_sp._MAG_01__testmultiplegenomes.RAST.CDS.1598, Sphingomonas_sp._MAG_01__testmultiplegenomes.RAST.CDS.1600